A KEGG organism pathway
Organism: Zymomonas mobilis subsp. pomaceae ATCC 29192 (Prokaryotes > Bacteria > Alphaproteobacteria > Zymomonas)
Genes are placed on KEGG's reference pathway by orthology. The organism may not use every step.

[Reaction sequence 1]
Step 1: GDP-mannose => GDP-4-dehydro-6-deoxy-D-mannose. GDP-mannose <=> GDP-4-dehydro-6-deoxy-D-mannose + H2O (R00888, EC 4.2.1.47). Catalysed by GDPmannose 4,6-dehydratase: Zymop_1691.
Step 2: GDP-4-dehydro-6-deoxy-D-mannose <=> GDP-6-deoxy-D-mannose. GDP-6-deoxy-D-mannose + NAD+ <=> GDP-4-dehydro-6-deoxy-D-mannose + NADH + H+ (R03397, EC 1.1.1.281). Catalysed by GDP-4-dehydro-6-deoxy-D-mannose reductase: Zymop_1692. Alternatively: GDP-6-deoxy-D-mannose + NADP+ <=> GDP-4-dehydro-6-deoxy-D-mannose + NADPH + H+ (R03399, EC 1.1.1.281). Catalysed by GDP-4-dehydro-6-deoxy-D-mannose reductase: Zymop_1692.

[Reaction sequence 2 (genes listed for only part of it)]
Step 1: D-Mannose => D-Mannose 6-phosphate. Reaction R01326. No gene is listed for this step.
Step 2: D-Mannose 6-phosphate <=> D-Mannose 1-phosphate (R01818, EC 5.4.2.8). Catalysed by phosphomannomutase: Zymop_0856.
Step 3: D-Mannose 1-phosphate => GDP-mannose. GTP + D-Mannose 1-phosphate <=> Diphosphate + GDP-mannose (R00885, EC 2.7.7.13). Catalysed by mannose-1-phosphate guanylyltransferase: Zymop_0075.

[Further reactions]
* D-Fructose => D-Fructose 6-phosphate. ATP + D-Fructose <=> ADP + D-Fructose 6-phosphate (R00760, EC 2.7.1.4). Catalysed by fructokinase: Zymop_1398.
* D-Fructose 1,6-bisphosphate => D-Fructose 6-phosphate. D-Fructose 1,6-bisphosphate + H2O <=> D-Fructose 6-phosphate + Orthophosphate (R00762, EC 3.1.3.11). Catalysed by fructose-1,6-bisphosphatase II / sedoheptulose-1,7-bisphosphatase: Zymop_0736.
* D-Fructose 1,6-bisphosphate <=> D-Glyceraldehyde 3-phosphate. D-Fructose 1,6-bisphosphate <=> Glycerone phosphate + D-Glyceraldehyde 3-phosphate (R01068, EC 4.1.2.13). Catalysed by fructose-bisphosphate aldolase, class I: Zymop_0989.
* D-Glyceraldehyde 3-phosphate <=> Glycerone phosphate (R01015, EC 5.3.1.1). Catalysed by triosephosphate isomerase (TIM): Zymop_0751.
* D-Fructose 1-phosphate <=> Glycerone phosphate + D-Glyceraldehyde (R02568, EC 4.1.2.13). Catalysed by fructose-bisphosphate aldolase, class I: Zymop_0989.
* D-Mannose => D-Mannose 6-phosphate. Protein N(pi)-phospho-L-histidine + D-Mannose <=> Protein histidine + D-Mannose 6-phosphate (R02630, EC 2.7.1.191). Catalysed by mannose PTS system EIIA component: Zymop_0018.
* D-Allose 6-phosphate <=> D-Allulose 6-phosphate (R09030, EC 5.3.1.6). Catalysed by ribose 5-phosphate isomerase B: Zymop_0103.
* Mannitol <=> D-Fructose. Mannitol + NAD+ <=> D-Fructose + NADH + H+ (R00868, EC 1.1.1.67). Catalysed by mannitol 2-dehydrogenase: Zymop_1622.

Name of this pathway: Fructose and mannose metabolism - Zymomonas mobilis subsp. pomaceae ATCC 29192
KEGG pathway zmp00051
Class: Metabolism > Carbohydrate metabolism

[Modules complete in this genome]
* GDP-D-Rha biosynthesis, GDP-Man => GDP-D-Rha (M01018)
